One subsystem of S1SBMLmodel (Benjamin-Reyes-S/MitoCore-curation-workflow), a genome-scale metabolic model of Homo sapiens: 7 reactions and 4 genes.

1. CYSTA L-Cysteine + 2-Oxoglutarate --> Mercaptopyruvate + Glutamate, EC 2.6.1.1
   2-Oxoglutarate + L-Cysteine <-> L-Glutamate + Mercaptopyruvate  (cytosol)
   Genes: GOT1
   KEGG R00895

2. MCPST Hydrogen cyanide + Mercaptopyruvate --> Thiocyanate + Pyruvate, EC 2.8.1.2
   Cyanide ion + Mercaptopyruvate -> H + Pyruvate + Thiocyanate  (cytosol)
   Genes: MPST
   KEGG R03106

3. r0595B MitoCore Mercaptopyruvate + Sulfite --> Thiosulfate + Pyruvate, EC 2.8.1.2
   H + Sulfite + Mercaptopyruvate -> Pyruvate + Thiosulfate  (cytosol)
   Genes: MPST
   KEGG R03105

4. MCLOR 3-Mercaptolactate + NAD+ --> Mercaptopyruvate + NADH + H+, EC 1.1.1.27
   NAD + 3-Mercaptolactate <-> H + NADH + Mercaptopyruvate  (cytosol)
   Genes: LDHB
   KEGG R03104

5. CYSTAm L-Cysteine + 2-Oxoglutarate --> Mercaptopyruvate + Glutamate, EC 2.6.1.1
   2-Oxoglutarate + L-Cysteine <-> L-Glutamate + Mercaptopyruvate  (mitochondrion)
   Genes: GOT2
   KEGG R00895

6. MCPSTm MitoCore Hydrogen cyanide + Mercaptopyruvate --> Thiocyanate + Pyruvate, EC 2.8.1.2
   Cyanide ion + Mercaptopyruvate -> H + Pyruvate + Thiocyanate  (mitochondrion)
   Genes: MPST
   KEGG R03106

7. r0595m MitoCore Mercaptopyruvate + Sulfite --> Thiosulfate + Pyruvate, EC 2.8.1.2
   H + Sulfite + Mercaptopyruvate -> Pyruvate + Thiosulfate  (mitochondrion)
   Genes: MPST
   KEGG R03105

Genes: GOT1, GOT2, MPST, LDHB

Subsystem: Cysteine degradation II